Pathway: Biosynthesis of cofactors - Desulfotalea psychrophila (part 1 of 2)
KEGG pathway dps01240
Organism: Desulfotalea psychrophila (Prokaryotes > Bacteria > Thermodesulfobacteriota > Desulfotalea)
Genes are placed on KEGG's reference pathway by orthology. The organism may not use every step.
Class: Pathway map

[Cobalamin biosynthesis, cobyrinate a,c-diamide => cobalamin (module M00122, complete in this genome)]
1) Cob(II)yrinate a,c diamide => Adenosyl cobyrinate a,c diamide. 2 ATP + 2 Cob(II)yrinate a,c diamide + [Reduced NADPH---hemoprotein reductase] <=> 2 Triphosphate + 2 Adenosyl cobyrinate a,c diamide + [Oxidized NADPH---hemoprotein reductase] (R12184, EC 2.5.1.17). Catalysed by cob(I)alamin adenosyltransferase: DP2168.
2) Adenosyl cobyrinate a,c diamide => Adenosyl cobyrinate hexaamide. Adenosyl cobyrinate a,c diamide + 4 L-Glutamine + 4 ATP + 4 H2O <=> Adenosyl cobyrinate hexaamide + 4 L-Glutamate + 4 Orthophosphate + 4 ADP (R05225, EC 6.3.5.10). Catalysed by adenosylcobyric acid synthase: DP1950.
3) Adenosyl cobyrinate hexaamide => Adenosyl cobinamide. ATP + Adenosyl cobyrinate hexaamide + (R)-1-Aminopropan-2-ol <=> ADP + Orthophosphate + Adenosyl cobinamide (R07302, EC 6.3.1.10). Catalysed by adenosylcobinamide-phosphate synthase: DP1949.
4) Adenosyl cobinamide => Adenosyl cobinamide phosphate. Adenosyl cobinamide + ATP <=> Adenosyl cobinamide phosphate + ADP (R05221, EC 2.7.1.156). Catalysed by adenosylcobinamide kinase / adenosylcobinamide-phosphate guanylyltransferase: DP1953. Alternatively: Adenosyl cobinamide + GTP <=> Adenosyl cobinamide phosphate + GDP (R06558, EC 2.7.1.156). Catalysed by adenosylcobinamide kinase / adenosylcobinamide-phosphate guanylyltransferase: DP1953.
* Alternative to steps 3-4: Adenosyl cobyrinate hexaamide => Adenosyl cobinamide phosphate. Adenosyl cobyrinate hexaamide + D-1-Aminopropan-2-ol O-phosphate + ATP <=> Adenosyl cobinamide phosphate + ADP + Orthophosphate (R06529, EC 6.3.1.10). Catalysed by adenosylcobinamide-phosphate synthase: DP1949.
5) Adenosyl cobinamide phosphate => Adenosine-GDP-cobinamide. Adenosyl cobinamide phosphate + GTP <=> Adenosine-GDP-cobinamide + Diphosphate (R05222, EC 2.7.7.62). Catalysed by adenosylcobinamide kinase / adenosylcobinamide-phosphate guanylyltransferase: DP1953.
6) New starting compound: Dimethylbenzimidazole => N1-(5-Phospho-alpha-D-ribosyl)-5,6-dimethylbenzimidazole. Nicotinate D-ribonucleotide + Dimethylbenzimidazole <=> Nicotinate + N1-(5-Phospho-alpha-D-ribosyl)-5,6-dimethylbenzimidazole + H+ (R04148, EC 2.4.2.21). Catalysed by nicotinate-nucleotide--dimethylbenzimidazole phosphoribosyltransferase: DP1952.
7) N1-(5-Phospho-alpha-D-ribosyl)-5,6-dimethylbenzimidazole => alpha-Ribazole. N1-(5-Phospho-alpha-D-ribosyl)-5,6-dimethylbenzimidazole + H2O <=> alpha-Ribazole + Orthophosphate (R04594, EC 3.1.3.73). Catalysed by alpha-ribazole phosphatase: DP1954.
8) Adenosine-GDP-cobinamide + alpha-Ribazole => Cobamide coenzyme. Cobamide coenzyme + GMP <=> Adenosine-GDP-cobinamide + alpha-Ribazole (R05223, EC 2.7.8.26). Catalysed by adenosylcobinamide-GDP ribazoletransferase: DP1951.

[Pimeloyl-ACP biosynthesis, BioC-BioH pathway, malonyl-ACP => pimeloyl-ACP (module M00572, complete in this genome)]
1) Malonyl-[acyl-carrier protein] => Malonyl-[acp] methyl ester. S-Adenosyl-L-methionine + Malonyl-[acyl-carrier protein] <=> S-Adenosyl-L-homocysteine + Malonyl-[acp] methyl ester (R09543, EC 2.1.1.197). Catalysed by malonyl-CoA O-methyltransferase: DP2545.
2) Malonyl-[acp] methyl ester => 3-Ketoglutaryl-[acp] methyl ester. Malonyl-[acp] methyl ester + Malonyl-[acyl-carrier protein] <=> 3-Ketoglutaryl-[acp] methyl ester + CO2 + Acyl-carrier protein (R10115, EC 2.3.1.179, 2.3.1.41). Catalysed by 3-oxoacyl-[acyl-carrier-protein] synthase I: DP1840, DP1849; 3-oxoacyl-[acyl-carrier-protein] synthase II: DP1859, DP2403, DP2788.
3) 3-Ketoglutaryl-[acp] methyl ester => 3-Hydroxyglutaryl-[acp] methyl ester. 3-Ketoglutaryl-[acp] methyl ester + NADPH + H+ <=> 3-Hydroxyglutaryl-[acp] methyl ester + NADP+ (R10116, EC 1.1.1.100). Catalysed by 3-oxoacyl-[acyl-carrier protein] reductase: DP1847, DP2407, DP2495, DP2790.
4) 3-Hydroxyglutaryl-[acp] methyl ester => Enoylglutaryl-[acp] methyl ester. 3-Hydroxyglutaryl-[acp] methyl ester <=> Enoylglutaryl-[acp] methyl ester + H2O (R10117, EC 4.2.1.59). Catalysed by 3-hydroxyacyl-[acyl-carrier-protein] dehydratase: DP2408, DP2944.
5) Enoylglutaryl-[acp] methyl ester => Glutaryl-[acp] methyl ester. Enoylglutaryl-[acp] methyl ester + NADPH + H+ <=> Glutaryl-[acp] methyl ester + NADP+ (R10118, EC 1.3.1.10). Catalysed by enoyl-[acyl-carrier protein] reductase I: DP0923, DP1027.
6) Glutaryl-[acp] methyl ester => 3-Ketopimeloyl-[acp] methyl ester. Glutaryl-[acp] methyl ester + Malonyl-[acyl-carrier protein] <=> 3-Ketopimeloyl-[acp] methyl ester + CO2 + Acyl-carrier protein (R10119, EC 2.3.1.179, 2.3.1.41). Catalysed by 3-oxoacyl-[acyl-carrier-protein] synthase I: DP1840, DP1849; 3-oxoacyl-[acyl-carrier-protein] synthase II: DP1859, DP2403, DP2788.
7) 3-Ketopimeloyl-[acp] methyl ester => 3-Hydroxypimeloyl-[acp] methyl ester. 3-Ketopimeloyl-[acp] methyl ester + NADPH + H+ <=> 3-Hydroxypimeloyl-[acp] methyl ester + NADP+ (R10120, EC 1.1.1.100). Catalysed by 3-oxoacyl-[acyl-carrier protein] reductase: DP1847, DP2407, DP2495, DP2790.
8) 3-Hydroxypimeloyl-[acp] methyl ester => Enoylpimeloyl-[acp] methyl ester. 3-Hydroxypimeloyl-[acp] methyl ester <=> Enoylpimeloyl-[acp] methyl ester + H2O (R10121, EC 4.2.1.59). Catalysed by 3-hydroxyacyl-[acyl-carrier-protein] dehydratase: DP2408, DP2944.
9) Enoylpimeloyl-[acp] methyl ester => Pimeloyl-[acyl-carrier protein] methyl ester. Enoylpimeloyl-[acp] methyl ester + NADPH + H+ <=> Pimeloyl-[acyl-carrier protein] methyl ester + NADP+ (R10122, EC 1.3.1.10). Catalysed by enoyl-[acyl-carrier protein] reductase I: DP0923, DP1027.
10) Pimeloyl-[acyl-carrier protein] methyl ester => Pimeloyl-[acyl-carrier protein]. Pimeloyl-[acyl-carrier protein] methyl ester + H2O <=> Pimeloyl-[acyl-carrier protein] + Methanol (R09725, EC 3.1.1.85). Catalysed by pimeloyl-[acyl-carrier protein] methyl ester esterase: DP2546.

[Pyrimidine ribonucleotide biosynthesis, UMP => UDP/UTP,CDP/CTP (module M00052, complete in this genome)]
1) UMP <=> UDP. ATP + UMP <=> ADP + UDP (R00158, EC 2.7.4.22). Catalysed by uridylate kinase: DP1156.
2) UDP <=> UTP. ATP + UDP <=> ADP + UTP (R00156, EC 2.7.4.6). Catalysed by nucleoside-diphosphate kinase: DP1948.
3) UTP => CTP. ATP + UTP + Ammonia <=> ADP + Orthophosphate + CTP (R00571, EC 6.3.4.2). Catalysed by CTP synthase: DP0766. Alternatively: ATP + UTP + L-Glutamine + H2O <=> ADP + Orthophosphate + CTP + L-Glutamate (R00573, EC 6.3.4.2). Catalysed by CTP synthase: DP0766.
4) CTP <=> CDP. ATP + CDP <=> ADP + CTP (R00570, EC 2.7.4.6). Catalysed by nucleoside-diphosphate kinase: DP1948.

[NAD biosynthesis, aspartate => quinolinate => NAD (module M00115, complete in this genome)]
1) L-Aspartate => Iminoaspartate. L-Aspartate + Oxygen <=> Iminoaspartate + Hydrogen peroxide (R00481, EC 1.4.3.16). Catalysed by L-aspartate oxidase: DP0711.
2) Iminoaspartate => Quinolinate. Quinolinate + 2 H2O + Orthophosphate <=> Iminoaspartate + Glycerone phosphate (R04292, EC 2.5.1.72). Catalysed by quinolinate synthase: DP2526.
3) Quinolinate => Nicotinate D-ribonucleotide. Nicotinate D-ribonucleotide + Diphosphate + CO2 <=> Quinolinate + 5-Phospho-alpha-D-ribose 1-diphosphate (R03348, EC 2.4.2.19). Catalysed by nicotinate-nucleotide pyrophosphorylase (carboxylating): DP1795.
4) Nicotinate D-ribonucleotide => Deamino-NAD+. ATP + Nicotinate D-ribonucleotide <=> Diphosphate + Deamino-NAD+ (R03005, EC 2.7.7.18). Catalysed by nicotinate-nucleotide adenylyltransferase: DP2587.
5) Deamino-NAD+ => NAD+. ATP + Deamino-NAD+ + L-Glutamine + H2O <=> AMP + Diphosphate + NAD+ + L-Glutamate (R00257, EC 6.3.5.1). Catalysed by NAD+ synthase (glutamine-hydrolysing): DP2919.

[Pantothenate biosynthesis, valine/L-aspartate => pantothenate (module M00119, complete in this genome)]
1) L-Valine <=> 3-Methyl-2-oxobutanoic acid. L-Valine + 2-Oxoglutarate <=> 3-Methyl-2-oxobutanoic acid + L-Glutamate (R01214, EC 2.6.1.42). Catalysed by branched-chain amino acid aminotransferase: DP0085, DP0192.
2) 3-Methyl-2-oxobutanoic acid => 2-Dehydropantoate. 5,10-Methylenetetrahydrofolate + 3-Methyl-2-oxobutanoic acid + H2O <=> Tetrahydrofolate + 2-Dehydropantoate (R01226, EC 2.1.2.11). Catalysed by 3-methyl-2-oxobutanoate hydroxymethyltransferase: DP2907.
3) 2-Dehydropantoate => (R)-Pantoate. (R)-Pantoate + NADP+ <=> 2-Dehydropantoate + NADPH + H+ (R02472, EC 1.1.1.169). Catalysed by 2-dehydropantoate 2-reductase: DP0071.
4) New starting compound: L-Aspartate => beta-Alanine. L-Aspartate <=> beta-Alanine + CO2 (R00489, EC 4.1.1.11). Catalysed by aspartate 1-decarboxylase: DP1942.
5) (R)-Pantoate + beta-Alanine => Pantothenate. ATP + (R)-Pantoate + beta-Alanine <=> AMP + Diphosphate + Pantothenate (R02473, EC 6.3.2.1). Catalysed by pantoate--beta-alanine ligase: DP1943.

[Coenzyme A biosynthesis, pantothenate => CoA (module M00120, complete in this genome)]
1) Pantothenate => D-4'-Phosphopantothenate. ATP + Pantothenate <=> ADP + D-4'-Phosphopantothenate (R03018, EC 2.7.1.33). Catalysed by type III pantothenate kinase: DP2278.
2) D-4'-Phosphopantothenate => (R)-4'-Phosphopantothenoyl-L-cysteine. CTP + D-4'-Phosphopantothenate + L-Cysteine <=> CMP + Diphosphate + (R)-4'-Phosphopantothenoyl-L-cysteine (R04231, EC 6.3.2.5). Catalysed by phosphopantothenoylcysteine decarboxylase / phosphopantothenate---cysteine ligase: DP1673.
3) (R)-4'-Phosphopantothenoyl-L-cysteine => Pantetheine 4'-phosphate. (R)-4'-Phosphopantothenoyl-L-cysteine <=> Pantetheine 4'-phosphate + CO2 (R03269, EC 4.1.1.36). Catalysed by phosphopantothenoylcysteine decarboxylase / phosphopantothenate---cysteine ligase: DP1673.
4) Pantetheine 4'-phosphate => Dephospho-CoA. ATP + Pantetheine 4'-phosphate <=> Diphosphate + Dephospho-CoA (R03035, EC 2.7.7.3). Catalysed by pantetheine-phosphate adenylyltransferase: DP2774.
5) Dephospho-CoA => CoA. ATP + Dephospho-CoA <=> ADP + CoA (R00130, EC 2.7.1.24). Catalysed by dephospho-CoA kinase: DP2729.

[Biotin biosynthesis, pimeloyl-ACP/CoA => biotin (module M00123, complete in this genome)]
1) Pimeloyl-[acyl-carrier protein] => 8-Amino-7-oxononanoate. Pimeloyl-[acyl-carrier protein] + L-Alanine <=> 8-Amino-7-oxononanoate + Acyl-carrier protein + CO2 (R10124, EC 2.3.1.47). Catalysed by 8-amino-7-oxononanoate synthase: DP2547.
2) New starting compound: Pimeloyl-CoA => 8-Amino-7-oxononanoate. Pimeloyl-CoA + L-Alanine <=> 8-Amino-7-oxononanoate + CoA + CO2 (R03210, EC 2.3.1.47). Catalysed by 8-amino-7-oxononanoate synthase: DP2547.
3) 8-Amino-7-oxononanoate => 7,8-Diaminononanoate. S-Adenosyl-L-methionine + 8-Amino-7-oxononanoate <=> S-Adenosyl-4-methylthio-2-oxobutanoate + 7,8-Diaminononanoate (R03231, EC 2.6.1.62). Catalysed by adenosylmethionine---8-amino-7-oxononanoate aminotransferase: DP2548.
4) 7,8-Diaminononanoate => Dethiobiotin. ATP + 7,8-Diaminononanoate + CO2 <=> ADP + Orthophosphate + Dethiobiotin (R03182, EC 6.3.3.3). Catalysed by dethiobiotin synthetase: DP2544.
5) Dethiobiotin => Biotin. Dethiobiotin + Sulfur donor + 2 S-Adenosyl-L-methionine + 2 e- + 2 H+ <=> Biotin + 2 L-Methionine + 2 5'-Deoxyadenosine (R01078, EC 2.8.1.6). Catalysed by biotin synthase: DP0475, DP2376, DP2549.

[Adenine ribonucleotide biosynthesis, IMP => ADP,ATP (module M00049, complete in this genome)]
1) IMP => N6-(1,2-Dicarboxyethyl)-AMP. GTP + IMP + L-Aspartate <=> GDP + Orthophosphate + N6-(1,2-Dicarboxyethyl)-AMP (R01135, EC 6.3.4.4). Catalysed by adenylosuccinate synthase: DP1480.
2) N6-(1,2-Dicarboxyethyl)-AMP => AMP. N6-(1,2-Dicarboxyethyl)-AMP <=> Fumarate + AMP (R01083, EC 4.3.2.2). Catalysed by adenylosuccinate lyase: DP1928.
3) AMP => ADP. ATP + AMP <=> 2 ADP (R00127, EC 2.7.4.3). Catalysed by adenylate kinase: DP1733.
4) ADP => ATP. ATP + NDP <=> ADP + Nucleoside triphosphate (R00331, EC 2.7.4.6). Catalysed by nucleoside-diphosphate kinase: DP1948.

[C1-unit interconversion, prokaryotes (module M00140, complete in this genome)]
1) Tetrahydrofolate => 5,10-Methylenetetrahydrofolate. 5,10-Methylenetetrahydrofolate + Glycine + H2O <=> Tetrahydrofolate + L-Serine (R00945, EC 2.1.2.1). Catalysed by glycine hydroxymethyltransferase: DP1875.
2) 5,10-Methylenetetrahydrofolate <=> 5,10-Methenyltetrahydrofolate. 5,10-Methylenetetrahydrofolate + NADP+ <=> 5,10-Methenyltetrahydrofolate + NADPH (R01220, EC 1.5.1.5). Catalysed by methylenetetrahydrofolate dehydrogenase (NADP+) / methenyltetrahydrofolate cyclohydrolase: DP1901.
3) 5,10-Methenyltetrahydrofolate <=> 10-Formyltetrahydrofolate. 5,10-Methenyltetrahydrofolate + H2O <=> 10-Formyltetrahydrofolate + H+ (R01655, EC 3.5.4.9). Catalysed by methylenetetrahydrofolate dehydrogenase (NADP+) / methenyltetrahydrofolate cyclohydrolase: DP1901.
4) 10-Formyltetrahydrofolate => Tetrahydrofolate. Tetrahydrofolate + Formate + ATP <=> ADP + Orthophosphate + 10-Formyltetrahydrofolate (R00943, EC 6.3.4.3). Catalysed by formate--tetrahydrofolate ligase: DP2227.

[Lipoic acid biosynthesis, plants and bacteria, octanoyl-ACP => dihydrolipoyl-E2/H (module M00881, complete in this genome)]
1) Octanoyl-[acp] => [Lipoyl-carrier protein E2]-N6-octanoyl-L-lysine. Octanoyl-[acp] + Lipoyl-carrier protein E2 <=> [Lipoyl-carrier protein E2]-N6-octanoyl-L-lysine + Acyl-carrier protein (R12427, EC 2.3.1.181). Catalysed by lipoyl(octanoyl) transferase: DP0297.
2) [Lipoyl-carrier protein E2]-N6-octanoyl-L-lysine => Enzyme N6-(dihydrolipoyl)lysine. [Lipoyl-carrier protein E2]-N6-octanoyl-L-lysine + [Fe-S] cluster scaffold protein carrying a [4Fe-4S]2+ cluster + 2 S-Adenosyl-L-methionine + 2 Reduced [2Fe-2S] ferredoxin + 8 H+ <=> Enzyme N6-(dihydrolipoyl)lysine + [Fe-S] cluster scaffold protein + 2 Hydrogen sulfide + 4 Fe2+ + 2 L-Methionine + 2 5'-Deoxyadenosine + 2 Oxidized [2Fe-2S] ferredoxin (R12423, EC 2.8.1.8). Catalysed by lipoyl synthase: DP0296.
3) From the substrate of step 1: Octanoyl-[acp] => [Glycine cleavage system H]-N6-octanoyl-L-lysine. Octanoyl-[acp] + Glycine cleavage system H <=> [Glycine cleavage system H]-N6-octanoyl-L-lysine + Acyl-carrier protein (R12428, EC 2.3.1.181). Catalysed by lipoyl(octanoyl) transferase: DP0297.
4) [Glycine cleavage system H]-N6-octanoyl-L-lysine => Dihydrolipoylprotein. [Glycine cleavage system H]-N6-octanoyl-L-lysine + [Fe-S] cluster scaffold protein carrying a [4Fe-4S]2+ cluster + 2 S-Adenosyl-L-methionine + 2 Reduced [2Fe-2S] ferredoxin + 8 H+ <=> Dihydrolipoylprotein + [Fe-S] cluster scaffold protein + 2 Hydrogen sulfide + 4 Fe2+ + 2 L-Methionine + 2 5'-Deoxyadenosine + 2 Oxidized [2Fe-2S] ferredoxin (R12424, EC 2.8.1.8). Catalysed by lipoyl synthase: DP0296.

[Cobalamin biosynthesis, anaerobic, uroporphyrinogen III => sirohydrochlorin => cobyrinate a,c-diamide (module M00924, partly present)]
1) Uroporphyrinogen III => Precorrin 2. 2 S-Adenosyl-L-methionine + Uroporphyrinogen III <=> 2 S-Adenosyl-L-homocysteine + Precorrin 2 (R03194, EC 2.1.1.107). Catalysed by uroporphyrinogen III methyltransferase / synthase: DP1734.
2) Precorrin 2 => Sirohydrochlorin. Precorrin 2 + NAD+ <=> Sirohydrochlorin + NADH + H+ (R03947, EC 1.3.1.76). Catalysed by precorrin-2 dehydrogenase: DP3081.
3) Sirohydrochlorin => Cobalt-sirohydrochlorin. Sirohydrochlorin + Cobalt ion <=> Cobalt-sirohydrochlorin + 2 H+ (R05807, EC 4.99.1.3). Catalysed by sirohydrochlorin cobaltochelatase: DP0212, DP0592.
4) Cobalt-sirohydrochlorin => Cobalt-factor III. Cobalt-sirohydrochlorin + S-Adenosyl-L-methionine <=> Cobalt-factor III + S-Adenosyl-L-homocysteine (R05808, EC 2.1.1.151). Catalysed by precorrin-2/cobalt-factor-2 C20-methyltransferase: DP0211.
5) Cobalt-factor III => Cobalt-precorrin 4. S-Adenosyl-L-methionine + Cobalt-factor III + Reduced acceptor <=> S-Adenosyl-L-homocysteine + Cobalt-precorrin 4 + Acceptor (R11580, EC 2.1.1.272). Catalysed by precorrin-3B C17-methyltransferase / cobalt-factor III methyltransferase: DP0224.
6) Cobalt-precorrin 4 => Cobalt-precorrin 5A. Cobalt-precorrin 4 + S-Adenosyl-L-methionine <=> Cobalt-precorrin 5A + S-Adenosyl-L-homocysteine (R05810, EC 2.1.1.271). Catalysed by precorrin-4/cobalt-precorrin-4 C11-methyltransferase: DP0222.
7) Cobalt-precorrin 5A => Cobalt-precorrin 5B. Cobalt-precorrin 5A + H2O <=> Cobalt-precorrin 5B + Acetaldehyde (R07772, EC 3.7.1.12). Catalysed by cobalt-precorrin 5A hydrolase: DP0223.
8) Cobalt-precorrin 5B => Cobalt-precorrin 6. Cobalt-precorrin 5B + S-Adenosyl-L-methionine <=> Cobalt-precorrin 6 + S-Adenosyl-L-homocysteine (R07773, EC 2.1.1.195). Catalysed by cobalt-precorrin-5B (C1)-methyltransferase: DP0220.
9) Cobalt-precorrin 6 => Cobalt-dihydro-precorrin 6. Reaction R05812. No gene is listed for this step.
10) Cobalt-dihydro-precorrin 6 => Cobalt-precorrin 7. Cobalt-dihydro-precorrin 6 + S-Adenosyl-L-methionine <=> Cobalt-precorrin 7 + S-Adenosyl-L-homocysteine + CO2 (R07774, EC 2.1.1.196). Catalysed by precorrin-6B C5,15-methyltransferase / cobalt-precorrin-6B C5,C15-methyltransferase: DP0221.
11) Cobalt-precorrin 7 => Cobalt-precorrin 8. Cobalt-precorrin 7 + S-Adenosyl-L-methionine <=> Cobalt-precorrin 8 + S-Adenosyl-L-homocysteine (R07775, EC 2.1.1.289). Catalysed by precorrin-6B C5,15-methyltransferase / cobalt-precorrin-6B C5,C15-methyltransferase: DP0221.
12) Cobalt-precorrin 8 <=> Cobyrinate (R05814, EC 5.4.99.60). Catalysed by precorrin-8X/cobalt-precorrin-8 methylmutase: DP0219.
13) Cobyrinate => Cob(II)yrinate a,c diamide. Cobyrinate + 2 L-Glutamine + 2 ATP + 2 H2O <=> Cob(II)yrinate a,c diamide + 2 L-Glutamate + 2 ADP + 2 Orthophosphate (R05815, EC 6.3.5.11). Catalysed by cobyrinic acid a,c-diamide synthase: DP0218, DP2763.

[Heme biosynthesis, plants and bacteria, glutamate => heme (module M00121, partly present)]
1) L-Glutamate => L-Glutamyl-tRNA(Glu). tRNA(Glu) + L-Glutamate + ATP <=> L-Glutamyl-tRNA(Glu) + Diphosphate + AMP (R05578, EC 6.1.1.17). Catalysed by glutamyl-tRNA synthetase: DP2737.
2) L-Glutamyl-tRNA(Glu) => (S)-4-Amino-5-oxopentanoate. L-Glutamyl-tRNA(Glu) + NADPH + H+ <=> (S)-4-Amino-5-oxopentanoate + tRNA(Glu) + NADP+ (R04109, EC 1.2.1.70). Catalysed by glutamyl-tRNA reductase: DP3079.
3) (S)-4-Amino-5-oxopentanoate => 5-Aminolevulinate. 5-Aminolevulinate <=> (S)-4-Amino-5-oxopentanoate (R02272, EC 5.4.3.8). Catalysed by glutamate-1-semialdehyde 2,1-aminomutase: DP0812.
4) 5-Aminolevulinate => Porphobilinogen. 2 5-Aminolevulinate <=> Porphobilinogen + 2 H2O (R00036, EC 4.2.1.24). Catalysed by porphobilinogen synthase: DP2824.
5) Porphobilinogen => Hydroxymethylbilane. 4 Porphobilinogen + H2O <=> Hydroxymethylbilane + 4 Ammonia (R00084, EC 2.5.1.61). Catalysed by hydroxymethylbilane synthase: DP0602.
6) Hydroxymethylbilane => Uroporphyrinogen III. Hydroxymethylbilane <=> Uroporphyrinogen III + H2O (R03165, EC 4.2.1.75). Catalysed by uroporphyrinogen III methyltransferase / synthase: DP1734.
7) Uroporphyrinogen III => Coproporphyrinogen III. Uroporphyrinogen III <=> Coproporphyrinogen III + 4 CO2 (R03197, EC 4.1.1.37). Catalysed by uroporphyrinogen decarboxylase: DP1280.
8) Coproporphyrinogen III => Protoporphyrinogen IX. Reaction R03220 or R06895. No gene is listed for this step.
9) Protoporphyrinogen IX => Protoporphyrin. Protoporphyrinogen IX + 3 Oxygen <=> Protoporphyrin + 3 Hydrogen peroxide (R03222, EC 1.3.3.4). Catalysed by protoporphyrinogen/coproporphyrinogen III oxidase: DP0277.
10) Protoporphyrin => Heme. Protoporphyrin + Fe2+ <=> Heme + 2 H+ (R00310, EC 4.98.1.1). Catalysed by protoporphyrin/coproporphyrin ferrochelatase: DP1085.

[Riboflavin biosynthesis, plants and bacteria, GTP => riboflavin/FMN/FAD (module M00125, partly present)]
1) GTP => 2,5-Diamino-6-(5-phospho-D-ribosylamino)pyrimidin-4(3H)-one. GTP + 4 H2O <=> Formate + 2,5-Diamino-6-(5-phospho-D-ribosylamino)pyrimidin-4(3H)-one + 2 Orthophosphate (R00425, EC 3.5.4.25). Catalysed by 3,4-dihydroxy 2-butanone 4-phosphate synthase / GTP cyclohydrolase II: DP1100.
2) 2,5-Diamino-6-(5-phospho-D-ribosylamino)pyrimidin-4(3H)-one => 5-Amino-6-(5'-phosphoribosylamino)uracil. 2,5-Diamino-6-(5-phospho-D-ribosylamino)pyrimidin-4(3H)-one + H2O <=> 5-Amino-6-(5'-phosphoribosylamino)uracil + Ammonia (R03459, EC 3.5.4.26). Catalysed by diaminohydroxyphosphoribosylaminopyrimidine deaminase / 5-amino-6-(5-phosphoribosylamino)uracil reductase: DP2785.
3) 5-Amino-6-(5'-phosphoribosylamino)uracil => 5-Amino-6-(5'-phospho-D-ribitylamino)uracil. 5-Amino-6-(5'-phospho-D-ribitylamino)uracil + NADP+ <=> 5-Amino-6-(5'-phosphoribosylamino)uracil + NADPH + H+ (R03458, EC 1.1.1.193). Catalysed by diaminohydroxyphosphoribosylaminopyrimidine deaminase / 5-amino-6-(5-phosphoribosylamino)uracil reductase: DP2785.
4) 5-Amino-6-(5'-phospho-D-ribitylamino)uracil => 5-Amino-6-(1-D-ribitylamino)uracil. Reaction R07280. No gene is listed for this step.
